# Thiamine metabolism - Exiguobacterium sp. Helios
KEGG pathway exh00730
Organism: Exiguobacterium sp. Helios (Prokaryotes > Bacteria > Bacilli > Exiguobacterium)
Projected from a reference pathway through KEGG orthologs, so not all of it need apply to this organism.
Only part of this genome's gene assignments is listed here.
Class: Metabolism > Metabolism of cofactors and vitamins

Thiamine salvage pathway, HMP/HET => TMP (module M00899, complete in this genome):
Step 1: 5-(2-Hydroxyethyl)-4-methylthiazole => 4-Methyl-5-(2-phosphooxyethyl)thiazole. ATP + 5-(2-Hydroxyethyl)-4-methylthiazole <=> ADP + 4-Methyl-5-(2-phosphooxyethyl)thiazole (R04448, EC 2.7.1.50). Catalysed by hydroxyethylthiazole kinase: thiM (HNY42_04220).
Step 2: New starting compound: 4-Amino-5-hydroxymethyl-2-methylpyrimidine => 4-Amino-2-methyl-5-(phosphooxymethyl)pyrimidine. ATP + 4-Amino-5-hydroxymethyl-2-methylpyrimidine <=> ADP + 4-Amino-2-methyl-5-(phosphooxymethyl)pyrimidine (R03471, EC 2.7.1.49). Catalysed by hydroxymethylpyrimidine/phosphomethylpyrimidine kinase: thiD (HNY42_04215).
Step 3: 4-Amino-2-methyl-5-(phosphooxymethyl)pyrimidine => 4-Amino-5-hydroxymethyl-2-methylpyrimidine diphosphate. ATP + 4-Amino-2-methyl-5-(phosphooxymethyl)pyrimidine <=> ADP + 4-Amino-5-hydroxymethyl-2-methylpyrimidine diphosphate (R04509, EC 2.7.4.7). Catalysed by hydroxymethylpyrimidine/phosphomethylpyrimidine kinase: thiD.
Step 4: 4-Amino-5-hydroxymethyl-2-methylpyrimidine diphosphate + 4-Methyl-5-(2-phosphooxyethyl)thiazole => Thiamin monophosphate. 4-Amino-5-hydroxymethyl-2-methylpyrimidine diphosphate + 4-Methyl-5-(2-phosphooxyethyl)thiazole <=> Diphosphate + Thiamin monophosphate (R03223, EC 2.5.1.3). Catalysed by thiamine-phosphate pyrophosphorylase: thiE (HNY42_04225).

Further reactions:
4-Amino-5-hydroxymethyl-2-methylpyrimidine diphosphate + 2-(2-Carboxy-4-methylthiazol-5-yl)ethyl phosphate => Thiamin monophosphate. 4-Amino-5-hydroxymethyl-2-methylpyrimidine diphosphate + 2-(2-Carboxy-4-methylthiazol-5-yl)ethyl phosphate <=> Thiamin monophosphate + Diphosphate + CO2 (R10712, EC 2.5.1.3). Catalysed by thiamine-phosphate pyrophosphorylase: thiE.
Thiamin monophosphate => Thiamine. Thiamin monophosphate + H2O <=> Thiamine + Orthophosphate (R02135, EC 3.1.3.100). Catalysed by ribosome biogenesis GTPase / thiamine phosphate phosphatase: rsgA (HNY42_04530), rsgA (HNY42_11405).
Thiamin diphosphate => Thiamin monophosphate. Thiamin diphosphate + H2O <=> Thiamin monophosphate + Orthophosphate (R00615, EC 3.6.1.-). Catalysed by ribosome biogenesis GTPase / thiamine phosphate phosphatase: rsgA.

Modules complete in this genome:
Thiamine salvage pathway, HMP/HET => TMP (M00899)
